One subsystem of AGORA2 Sarcina nov ERR171270, a genome-scale metabolic model of Sarcina nov ERR171270, version 2.01: 56 reactions and 35 genes.

1. 2,3-Cyclic UMP 3-nucleotidohydrolase, EC 3.1.4.16
   2,3-cyclic UMP(1-) + Water => 3-UMP(2-) + proton  (cytosol)
   Genes: ERR171270.contigs.RAST.CDS.1709 or ERR171270.contigs.RAST.CDS.1145

2. 2,3-Cyclic CMP 3-nucleotidohydrolase, EC 3.1.4.16
   2,3-Cyclic CMP + Water => 3-cmp + proton  (cytosol)
   Genes: ERR171270.contigs.RAST.CDS.1709 or ERR171270.contigs.RAST.CDS.1145

3. 2,3-Cyclic AMP 3-nucleotidohydrolase, EC 3.1.4.16
   2,3-Cyclic AMP + Water => 3-AMP(2-) + proton  (cytosol)
   Genes: ERR171270.contigs.RAST.CDS.1709 or ERR171270.contigs.RAST.CDS.1145

4. 2,3-Cyclic GMP 3-nucleotidohydrolase, EC 3.1.4.16
   2,3-Cyclic GMP + Water => 3-GMP + proton  (cytosol)
   Genes: ERR171270.contigs.RAST.CDS.1709 or ERR171270.contigs.RAST.CDS.1145

5. Adenylate Kinase, EC 2.7.4.3
   AMP + ATP <=> 2 ADP  (cytosol)
   Genes: ERR171270.contigs.RAST.CDS.910

6. Adenylate Cyclase, EC 4.6.1.1
   ATP => 3,5-cyclic AMP(1-) + Diphosphate  (cytosol)
   Genes: ERR171270.contigs.RAST.CDS.3337 or ERR171270.contigs.RAST.CDS.3337

7. ADPribose Diphosphatase, EC 3.6.1.13
   ADPribose + Water => AMP + 2 proton + alpha-D-Ribose 5-phosphate  (cytosol)
   Genes: ERR171270.contigs.RAST.CDS.2976 or ERR171270.contigs.RAST.CDS.2091

8. Adenylosuccinate Synthase, EC 6.3.4.4
   L-aspartate + GTP + IMP => N6-(1,2-Dicarboxyethyl)-AMP + GDP + 2 proton + hydrogenphosphate  (cytosol)
   Genes: ERR171270.contigs.RAST.CDS.123

9. 3, 5-Bisphosphate Nucleotidase, EC 3.1.3.7, 3.1.3.97
   Water + adenosine 3,5-bismonophosphate(4-) => AMP + hydrogenphosphate  (cytosol)

10. ATPcytidine 5-Phosphotransferase, EC 2.7.1.213, 2.7.1.48
   ATP + Cytidine => ADP + CMP + proton  (cytosol)
   Genes: ERR171270.contigs.RAST.CDS.1813 or (ERR171270.contigs.RAST.CDS.395 or ERR171270.contigs.RAST.CDS.396)

11. cytidine kinase (GTP), EC 2.7.1.213, 2.7.1.48
   Cytidine + GTP => CMP + GDP + proton  (cytosol)
   Genes: ERR171270.contigs.RAST.CDS.1813 or (ERR171270.contigs.RAST.CDS.396 or ERR171270.contigs.RAST.CDS.395)

12. Cytidylate Kinase (CMP), EC 2.7.4.14, 2.7.4.25
   ATP + CMP <=> ADP + CDP  (cytosol)
   Genes: ERR171270.contigs.RAST.CDS.2295

13. Nucleoside-Diphosphate Kinase (ATP:CDP), EC 2.7.4.6
   ATP + CDP <=> ADP + CTP  (cytosol)
   Genes: ERR171270.contigs.RAST.CDS.1411

14. ribonucleoside-triphosphate reductase (CTP), EC 1.17.4.2
   CTP + Reduced thioredoxin => dCTP + Water + Oxidized thioredoxin  (cytosol)
   Genes: ERR171270.contigs.RAST.CDS.1105 or ERR171270.contigs.RAST.CDS.826

15. Nucleoside-Diphosphate Kinase (ATP:dCDP), EC 2.7.4.6
   ATP + dCDP <=> ADP + dCTP  (cytosol)
   Genes: ERR171270.contigs.RAST.CDS.1411

16. Ribonucleoside-Diphosphate Reductase (CDP), EC 1.17.4.1
   CDP + Reduced thioredoxin => dCDP + Water + Oxidized thioredoxin  (cytosol)
   Genes: ERR171270.contigs.RAST.CDS.935 or ERR171270.contigs.RAST.CDS.934

17. Cytidylate Kinase (dCMP), EC 2.7.4.13, 2.7.4.14, 2.7.4.25
   ATP + dCMP <=> ADP + dCDP  (cytosol)
   Genes: ERR171270.contigs.RAST.CDS.2295

18. Deoxyadenosine Kinase, EC 2.7.1.145, 2.7.1.74, 2.7.1.76
   ATP + 2-deoxyadenosine => ADP + dAMP(2-) + proton  (cytosol)
   Genes: ERR171270.contigs.RAST.CDS.1635 and ERR171270.contigs.RAST.CDS.1635

19. ATP:AMP Phosphotransferase Ec:2.7.4.11
   ATP + dAMP(2-) <=> ADP + dADP  (cytosol)
   Genes: ERR171270.contigs.RAST.CDS.910

20. guanylate kinase (GMPdATP), EC 2.7.4.8
   dATP + GMP <=> dADP + GDP  (cytosol)
   Genes: ERR171270.contigs.RAST.CDS.1844

21. Nucleoside-Diphosphate Kinase (ATP:dADP), EC 2.7.4.6
   ATP + dADP <=> ADP + dATP  (cytosol)
   Genes: ERR171270.contigs.RAST.CDS.1411

22. Deoxyuridine Kinase (ATP:Deoxyuridine), EC 2.7.1.145, 2.7.1.21
   ATP + Deoxyuridine => ADP + dUMP + proton  (cytosol)
   Genes: ERR171270.contigs.RAST.CDS.3305

23. Thymidylate Synthase, EC 2.1.1.45
   dUMP + 5,10-Methylenetetrahydrofolate => 7,8-Dihydrofolate + dTMP  (cytosol)
   Genes: ERR171270.contigs.RAST.CDS.270

24. DTMP Kinase, EC 2.7.4.12, 2.7.4.13, 2.7.4.9
   ATP + dTMP => ADP + dTDP  (cytosol)
   Genes: ERR171270.contigs.RAST.CDS.91

25. Nucleoside-Diphosphate Kinase (ATP:dTDP), EC 2.7.4.6
   ATP + dTDP <=> ADP + dTTP  (cytosol)
   Genes: ERR171270.contigs.RAST.CDS.1411

26. Deoxyuridine Phosphorylase, EC 2.4.2.1, 2.4.2.2, 2.4.2.3, 2.4.2.4
   Deoxyuridine + hydrogenphosphate <=> 2-Deoxy-D-ribose 1-phosphate + uracil  (cytosol)
   Genes: (ERR171270.contigs.RAST.CDS.3336 or ERR171270.contigs.RAST.CDS.852) or ERR171270.contigs.RAST.CDS.2095

27. Guanosine ribohydrolase, EC 3.2.2.1
   Guanosine + Water => Guanine + D-ribose  (cytosol)
   Genes: ERR171270.contigs.RAST.CDS.2824

28. IMP Dehydrogenase, EC 1.1.1.205
   Water + IMP + Nicotinamide adenine dinucleotide => proton + Nicotinamide adenine dinucleotide - reduced + Xanthosine 5-phosphate  (cytosol)
   Genes: ERR171270.contigs.RAST.CDS.3162 or ERR171270.contigs.RAST.CDS.2162 or ERR171270.contigs.RAST.CDS.1014

29. GMP Synthase, EC 6.3.5.2
   ATP + L-glutamine + Water + Xanthosine 5-phosphate => AMP + L-glutamate + GMP + 2 proton + Diphosphate  (cytosol)
   Genes: ERR171270.contigs.RAST.CDS.1015

30. Guanylate Kinase (GMP:ATP), EC 2.7.4.8
   ATP + GMP <=> ADP + GDP  (cytosol)
   Genes: ERR171270.contigs.RAST.CDS.1844

31. Inosine hydrolase, EC 3.2.2.8
   Water + Inosine => Hypoxanthine + D-ribose  (cytosol)
   Genes: ERR171270.contigs.RAST.CDS.2824

32. hypoxanthine dehydrogenase, EC 1.17.1.4
   Water + Hypoxanthine + Nicotinamide adenine dinucleotide => proton + Nicotinamide adenine dinucleotide - reduced + Xanthine  (cytosol)
   Genes: ERR171270.contigs.RAST.CDS.1466 or ERR171270.contigs.RAST.CDS.1466

33. Purine-Nucleoside Phosphorylase (Xanthosine), EC 2.4.2.-, 2.4.2.1
   hydrogenphosphate + xanthosine <=> alpha-D-Ribose 1-phosphate + Xanthine  (cytosol)
   Genes: ERR171270.contigs.RAST.CDS.3336 or ERR171270.contigs.RAST.CDS.852

34. Purine-Nucleoside Phosphorylase (Adenosine), EC 2.4.2.1
   Adenosine + hydrogenphosphate <=> Adenine + alpha-D-Ribose 1-phosphate  (cytosol)
   Genes: ERR171270.contigs.RAST.CDS.3336 or ERR171270.contigs.RAST.CDS.852

35. adenine deaminase, EC 3.5.4.2
   Adenine + Water + proton => Hypoxanthine + Ammonium  (cytosol)
   Genes: ERR171270.contigs.RAST.CDS.1970 or ERR171270.contigs.RAST.CDS.2528 or ERR171270.contigs.RAST.CDS.37

36. Nucleoside-Diphosphate Kinase (ATP:GDP), EC 2.7.4.6
   ATP + GDP <=> ADP + GTP  (cytosol)
   Genes: ERR171270.contigs.RAST.CDS.1411

37. Nucleoside-Diphosphate Kinase (ATP:UDP), EC 2.7.4.6
   ATP + UDP <=> ADP + UTP  (cytosol)
   Genes: ERR171270.contigs.RAST.CDS.1411

38. CTP Synthase (NH3), EC 6.3.4.2
   ATP + Ammonium + UTP => ADP + CTP + 2 proton + hydrogenphosphate  (cytosol)
   Genes: ERR171270.contigs.RAST.CDS.1058

39. UTPcytidine 5-phosphotransferase, EC 2.7.1.48
   Cytidine + UTP => CMP + proton + UDP  (cytosol)
   Genes: ERR171270.contigs.RAST.CDS.1813 or (ERR171270.contigs.RAST.CDS.395 or ERR171270.contigs.RAST.CDS.396)

40. ribonucleoside-triphosphate reductase (UTP), EC 1.17.4.2
   Reduced thioredoxin + UTP => dUTP + Water + Oxidized thioredoxin  (cytosol)
   Genes: ERR171270.contigs.RAST.CDS.1105 or ERR171270.contigs.RAST.CDS.826

41. Nucleoside-Diphosphate Kinase (ATP:dUDP), EC 2.7.4.6
   ATP + dUDP <=> ADP + dUTP  (cytosol)
   Genes: ERR171270.contigs.RAST.CDS.1411

42. Ribonucleoside-Diphosphate Reductase (ADP), EC 1.17.4.1
   ADP + Reduced thioredoxin => dADP + Water + Oxidized thioredoxin  (cytosol)
   Genes: ERR171270.contigs.RAST.CDS.935 or ERR171270.contigs.RAST.CDS.934

43. Ribonucleoside-Diphosphate Reductase (GDP), EC 1.17.4.1
   GDP + Reduced thioredoxin => dGDP + Water + Oxidized thioredoxin  (cytosol)
   Genes: ERR171270.contigs.RAST.CDS.935 or ERR171270.contigs.RAST.CDS.934

44. Deoxyguanylate Kinase (dGMP:ATP), EC 2.7.4.12, 2.7.4.13, 2.7.4.8
   ATP + dGMP <=> ADP + dGDP  (cytosol)
   Genes: ERR171270.contigs.RAST.CDS.1844

45. Nucleoside-Diphosphate Kinase (ATP:dGDP), EC 2.7.4.6
   ATP + dGDP <=> ADP + dGTP  (cytosol)
   Genes: ERR171270.contigs.RAST.CDS.1411

46. Nucleoside triphosphate tripolyhydrolase, EC 3.1.5.1
   dGTP + Water => Deoxyguanosine + triphosphate(5-)  (cytosol)
   Genes: ERR171270.contigs.RAST.CDS.442

47. ATP:Deoxyguanosine 5-Phosphotransferase, EC 2.7.1.113
   ATP + Deoxyguanosine => ADP + dGMP + proton  (cytosol)
   Genes: ERR171270.contigs.RAST.CDS.1635 and ERR171270.contigs.RAST.CDS.1635

48. adenylate kinase (Inorganic triphosphate), EC 2.7.4.3
   AMP + triphosphate(5-) <=> ADP + Diphosphate  (cytosol)
   Genes: ERR171270.contigs.RAST.CDS.910

49. Ribonucleoside-Diphosphate Reductase (UDP), EC 1.17.4.1
   Reduced thioredoxin + UDP => dUDP + Water + Oxidized thioredoxin  (cytosol)
   Genes: ERR171270.contigs.RAST.CDS.935 or ERR171270.contigs.RAST.CDS.934

50. ribonucleoside-triphosphate reductase (ATP), EC 1.17.4.2
   ATP + Reduced thioredoxin => dATP + Water + Oxidized thioredoxin  (cytosol)
   Genes: ERR171270.contigs.RAST.CDS.1105 or ERR171270.contigs.RAST.CDS.826

51. ribonucleoside-triphosphate reductase (GTP), EC 1.17.4.2
   GTP + Reduced thioredoxin => dGTP + Water + Oxidized thioredoxin  (cytosol)
   Genes: ERR171270.contigs.RAST.CDS.826 or ERR171270.contigs.RAST.CDS.1105

52. Thymidine Kinase (ATP:Thymidine), EC 2.7.1.145, 2.7.1.21
   ATP + Thymidine => ADP + dTMP + proton  (cytosol)
   Genes: ERR171270.contigs.RAST.CDS.3305

53. uridylate kinase (UMP), EC 2.7.4.22
   ATP + UMP => ADP + UDP  (cytosol)

54. Xanthosine hydrolase, EC 3.2.2.8
   Water + xanthosine => D-ribose + Xanthine  (cytosol)
   Genes: ERR171270.contigs.RAST.CDS.2824

55. ITPcytidine 5-phosphotransferase, EC 2.7.4.14
   Cytidine + ITP(3-) => CMP + proton + IDP(3-)  (cytosol)
   Genes: ERR171270.contigs.RAST.CDS.2295

56. Nucleoside-Diphosphate Kinase (ATP:IDP), EC 2.7.4.6
   ATP + IDP(3-) <=> ADP + ITP(3-)  (cytosol)
   Genes: ERR171270.contigs.RAST.CDS.1411

Subsystem: Nucleotide interconversion